Tryptophan metabolism in Lactiplantibacillus plantarum
Subsystem of Lactobacillus plantarum strain TMW 1.708 (Tjmoutinho/Lactobacillus), a genome-scale metabolic model of Lactiplantibacillus plantarum. It holds 4 reactions and 3 genes.
The model file names no subsystems; reactions are grouped by the subsystem or pathway that their identifiers have in BiGG, VMH, KEGG or MetaCyc, so a group may be only a fragment of its pathway.

1. rxn03366, EC 1.2.1.-
   H2O + NADP + 5-(2'-Formylethyl)-4,6-dihydroxypicolinate ⇌ NADPH + 2 H+ + 5-(2'-Carboxyethyl)-4,6-dihydroxypicolinate  (cytosol)
   Genes: 1590_._471_._peg_._2163

2. rxn03365, EC 1.2.1.-
   H2O + NAD + 5-(2'-Formylethyl)-4,6-dihydroxypicolinate ⇌ NADH + 2 H+ + 5-(2'-Carboxyethyl)-4,6-dihydroxypicolinate  (cytosol)
   Genes: 1590_._471_._peg_._2163

3. 2-oxoadipate dehydrogenase complex, EC 1.2.4.2, 1.8.1.4, 2.3.1.61
   NAD + CoA + H+ + 2-Oxoadipate ⇌ NADH + CO2 + Glutaryl-CoA  (cytosol)
   Genes: 1590_._471_._peg_._3160

4. Indole-3-acetamide amidohydrolase, EC 3.5.1.4
   H2O + Indole-3-acetamide → NH3 + Indoleacetate  (cytosol)
   Genes: 1590_._471_._peg_._358